Terpenoid backbone biosynthesis - Klebsiella pneumoniae subsp. pneumoniae HS11286
KEGG pathway kpm00900
Organism: Klebsiella pneumoniae subsp. pneumoniae HS11286 (Prokaryotes > Bacteria > Enterobacteria > Klebsiella)
The steps and any description are KEGG's general ones. This genome's genes are matched to them by orthology.
Class: Metabolism > Metabolism of terpenoids and polyketides

Terpenoids, also known as isoprenoids, are a large class of natural products consisting of isoprene (C5) units. There are two biosynthetic pathways, the mevalonate pathway and the non-mevalonate pathway or the MEP/DOXP pathway, for the terpenoid building blocks: isopentenyl diphosphate (IPP) and dimethylallyl diphosphate (DMAPP). The action of prenyltransferases then generates higher-order building blocks: geranyl diphosphate (GPP), farsenyl diphosphate (FPP), and geranylgeranyl diphosphate (GGPP), which are the precursors of monoterpenoids (C10), sesquiterpenoids (C15), and diterpenoids (C20), respectively. Condensation of these building blocks gives rise to the precursors of sterols (C30) and carotenoids (C40). The MEP/DOXP pathway is absent in higher animals and fungi, but in green plants the MEP/DOXP and mevalonate pathways co-exist in separate cellular compartments. The MEP/DOXP pathway, operating in the plastids, is responsible for the formation of essential oil monoterpenes and linalyl acetate, some sesquiterpenes, diterpenes, and carotenoids and phytol. The mevalonate pathway, operating in the cytosol, gives rise to triterpenes, sterols, and most sesquiterpenes.

## C5 isoprenoid biosynthesis, non-mevalonate pathway (module M00096, complete in this genome)
(1) D-Glyceraldehyde 3-phosphate + Pyruvate <=> 1-Deoxy-D-xylulose 5-phosphate. Pyruvate + D-Glyceraldehyde 3-phosphate <=> 1-Deoxy-D-xylulose 5-phosphate + CO2 (R05636, EC 2.2.1.7). Catalysed by 1-deoxy-D-xylulose-5-phosphate synthase: KPHS_11120.
(2) 1-Deoxy-D-xylulose 5-phosphate => 2-C-Methyl-D-erythritol 4-phosphate. 2-C-Methyl-D-erythritol 4-phosphate + NADP+ <=> 1-Deoxy-D-xylulose 5-phosphate + NADPH + H+ (R05688, EC 1.1.1.267). Catalysed by 1-deoxy-D-xylulose-5-phosphate reductoisomerase: KPHS_09200.
(3) 2-C-Methyl-D-erythritol 4-phosphate => 4-(Cytidine 5'-diphospho)-2-C-methyl-D-erythritol. 2-C-Methyl-D-erythritol 4-phosphate + CTP <=> 4-(Cytidine 5'-diphospho)-2-C-methyl-D-erythritol + Diphosphate (R05633, EC 2.7.7.60). Catalysed by 2-C-methyl-D-erythritol 4-phosphate cytidylyltransferase: KPHS_41840.
(4) 4-(Cytidine 5'-diphospho)-2-C-methyl-D-erythritol => 2-Phospho-4-(cytidine 5'-diphospho)-2-C-methyl-D-erythritol. 4-(Cytidine 5'-diphospho)-2-C-methyl-D-erythritol + ATP <=> 2-Phospho-4-(cytidine 5'-diphospho)-2-C-methyl-D-erythritol + ADP (R05634, EC 2.7.1.148). Catalysed by 4-diphosphocytidyl-2-C-methyl-D-erythritol kinase: KPHS_32360.
(5) 2-Phospho-4-(cytidine 5'-diphospho)-2-C-methyl-D-erythritol => 2-C-Methyl-D-erythritol 2,4-cyclodiphosphate. 2-Phospho-4-(cytidine 5'-diphospho)-2-C-methyl-D-erythritol <=> 2-C-Methyl-D-erythritol 2,4-cyclodiphosphate + CMP (R05637, EC 4.6.1.12). Catalysed by 2-C-methyl-D-erythritol 2,4-cyclodiphosphate synthase: KPHS_41830.
(6) 2-C-Methyl-D-erythritol 2,4-cyclodiphosphate => 1-Hydroxy-2-methyl-2-butenyl 4-diphosphate. 2-C-Methyl-D-erythritol 2,4-cyclodiphosphate + 2 Reduced ferredoxin <=> 1-Hydroxy-2-methyl-2-butenyl 4-diphosphate + H2O + 2 Oxidized ferredoxin (R08689, EC 1.17.7.1). Catalysed by (E)-4-hydroxy-3-methylbut-2-enyl-diphosphate synthase: KPHS_39170. Alternatively: 1-Hydroxy-2-methyl-2-butenyl 4-diphosphate + H2O + Oxidized flavodoxin <=> 2-C-Methyl-D-erythritol 2,4-cyclodiphosphate + Reduced flavodoxin (R10859, EC 1.17.7.3). Catalysed by (E)-4-hydroxy-3-methylbut-2-enyl-diphosphate synthase: KPHS_39170.
(7) 1-Hydroxy-2-methyl-2-butenyl 4-diphosphate => Isopentenyl diphosphate. 1-Hydroxy-2-methyl-2-butenyl 4-diphosphate + 2 Reduced ferredoxin + 2 H+ <=> Isopentenyl diphosphate + 2 Oxidized ferredoxin + H2O (R05884, EC 1.17.7.4). Catalysed by 4-hydroxy-3-methylbut-2-en-1-yl diphosphate reductase: KPHS_07340.
(8) Isopentenyl diphosphate <=> Dimethylallyl diphosphate (R01123, EC 5.3.3.2). Catalysed by isopentenyl-diphosphate Delta-isomerase: KPHS_43850.

## C10-C20 isoprenoid biosynthesis, bacteria (module M00364, complete in this genome)
(1) Dimethylallyl diphosphate + Isopentenyl diphosphate => Geranyl diphosphate. Dimethylallyl diphosphate + Isopentenyl diphosphate <=> Diphosphate + Geranyl diphosphate (R01658, EC 2.5.1.1). Catalysed by farnesyl diphosphate synthase: KPHS_11130.
(2) Geranyl diphosphate + Isopentenyl diphosphate => trans,trans-Farnesyl diphosphate. Geranyl diphosphate + Isopentenyl diphosphate <=> Diphosphate + trans,trans-Farnesyl diphosphate (R02003, EC 2.5.1.10). Catalysed by farnesyl diphosphate synthase: KPHS_11130.
(3) trans,trans-Farnesyl diphosphate + Isopentenyl diphosphate => Geranylgeranyl diphosphate. Reaction R02061. No gene is listed for this step.

## Further reactions
- Acetyl-CoA <=> Acetoacetyl-CoA. 2 Acetyl-CoA <=> CoA + Acetoacetyl-CoA (R00238, EC 2.3.1.9). Catalysed by acetyl-CoA C-acetyltransferase: KPHS_26340, KPHS_30330, KPHS_43350.
- trans-Anhydromevalonate 5-phosphate => Isopentenyl phosphate. trans-Anhydromevalonate 5-phosphate <=> Isopentenyl phosphate + CO2 (R12895, EC 4.1.1.126). Catalysed by flavin prenyltransferase: KPHS_37700, KPHS_41730.
- 1-Hydroxy-2-methyl-2-butenyl 4-diphosphate => Dimethylallyl diphosphate. Dimethylallyl diphosphate + 2 Oxidized ferredoxin + H2O <=> 1-Hydroxy-2-methyl-2-butenyl 4-diphosphate + 2 Reduced ferredoxin + 2 H+ (R08210, EC 1.17.7.4). Catalysed by 4-hydroxy-3-methylbut-2-en-1-yl diphosphate reductase: KPHS_07340.
- trans,trans-Farnesyl diphosphate => di-trans,poly-cis-Undecaprenyl diphosphate. trans,trans-Farnesyl diphosphate + 8 Isopentenyl diphosphate <=> di-trans,poly-cis-Undecaprenyl diphosphate + 8 Diphosphate (R06447, EC 2.5.1.31). Catalysed by undecaprenyl diphosphate synthase: KPHS_09210.
- trans,trans-Farnesyl diphosphate => all-trans-Octaprenyl diphosphate. trans,trans-Farnesyl diphosphate + 5 Isopentenyl diphosphate <=> all-trans-Octaprenyl diphosphate + 5 Diphosphate (R09248, EC 2.5.1.90). Catalysed by octaprenyl-diphosphate synthase: KPHS_47360.

## Compounds on the reference map, across all species
Pyruvate; Acetyl-CoA; D-Glyceraldehyde 3-phosphate; Isopentenyl diphosphate; Dimethylallyl diphosphate; Acetoacetyl-CoA; Geranyl diphosphate; Geranylgeranyl diphosphate; (S)-3-Hydroxy-3-methylglutaryl-CoA; (R)-Mevalonate; trans,trans-Farnesyl diphosphate; (R)-5-Phosphomevalonate; (2E,6E)-Farnesol; (R)-5-Diphosphomevalonate; all-trans-Hexaprenyl diphosphate; cis-1,4-Polyisoprene; 2-trans,6-trans-Farnesal; all-trans-Nonaprenyl diphosphate; all-trans-Octaprenyl diphosphate; all-trans-Heptaprenyl diphosphate; all-trans-Pentaprenyl diphosphate; Protein C-terminal S-farnesyl-L-cysteine; di-trans,poly-cis-Undecaprenyl diphosphate; Protein C-terminal S-farnesyl-L-cysteine methyl ester; Phytyl diphosphate; ditrans,polycis-Polyprenyl diphosphate; Polyprenol; 2-C-Methyl-D-erythritol 4-phosphate; 4-(Cytidine 5'-diphospho)-2-C-methyl-D-erythritol; 2-Phospho-4-(cytidine 5'-diphospho)-2-C-methyl-D-erythritol; 1-Deoxy-D-xylulose 5-phosphate; 2-C-Methyl-D-erythritol 2,4-cyclodiphosphate; 1-Hydroxy-2-methyl-2-butenyl 4-diphosphate; Isoprene; 2-cis,6-trans-Farnesyl diphosphate; all-trans-Decaprenyl diphosphate; trans,octacis-Decaprenyl diphosphate; Farnesylcysteine; 2-cis,6-cis-Farnesyl diphosphate; tritrans,heptacis-Undecaprenyl diphosphate; trans,polycis-Polyprenyl diphosphate; S-Farnesyl protein; trans,trans-Farnesyl phosphate; Isopentenyl phosphate; (R)-Mevalonate 3-phosphate; (R)-Mevalonate 3,5-bisphosphate; trans-Anhydromevalonate 5-phosphate

## Modules complete in this genome
- C10-C20 isoprenoid biosynthesis, bacteria (M00364)
- C5 isoprenoid biosynthesis, non-mevalonate pathway (M00096)

## Related pathways
- Glycolysis / Gluconeogenesis; Ubiquinone and other terpenoid-quinone biosynthesis; Cysteine and methionine metabolism
